Cardiolipin Biosynthesis CL(i-12:0/a-13:0/18:2(9Z,11Z)/i-13:0)[rac] (SMP0541942)

Organism: Bos taurus
Category: Metabolite Pathway / Metabolic
Propagated by homology from SMP0356490

Summary:
Cardiolipin (CL) is an important component of the inner mitochondrial membrane where it constitutes about 20% of the total lipid composition. It is essential for the optimal function of numerous enzymes that are involved in mitochondrial energy metabolism (Wikipedia). Cardiolipin biosynthesis occurs mainly in the mitochondria, but there also exists an alternative synthesis route for CDP-diacylglycerol that takes place in the endoplasmic reticulum. This second route may supplement this pathway. All membrane-localized enzymes are coloured dark green in the image. First, dihydroxyacetone phosphate (or glycerone phosphate) from glycolysis is used by the cytosolic enzyme glycerol-3-phosphate dehydrogenase [NAD(+)] to synthesize sn-glycerol 3-phosphate. Second, the mitochondrial outer membrane enzyme glycerol-3-phosphate acyltransferase esterifies an acyl-group to the sn-1 position of sn-glycerol 3-phosphate to form 1-acyl-sn-glycerol 3-phosphate (lysophosphatidic acid or LPA). Third, the enzyme 1-acyl-sn-glycerol-3-phosphate acyltransferase converts LPA into phosphatidic acid (PA or 1,2-diacyl-sn-glycerol 3-phosphate) by esterifying an acyl-group to the sn-2 position of the glycerol backbone. PA is then transferred to the inner mitochondrial membrane to continue cardiolipin synthesis. Fourth, magnesium-dependent phosphatidate cytidylyltransferase catalyzes the conversion of PA into CDP-diacylglycerol. Fifth, CDP-diacylglycerol--glycerol-3-phosphate 3-phosphatidyltransferase synthesizes phosphatidylglycerophosphate (PGP). Sixth, phosphatidylglycerophosphatase and protein-tyrosine phosphatase dephosphorylates PGP to form phosphatidylglycerol (PG). Last, cardiolipin synthase catalyzes the synthesis of cardiolipin by transferring a phosphatidyl group from a second CDP-diacylglycerol to PG. It requires a divalent metal cation cofactor.

Proteins:
Glycerol-3-phosphate dehydrogenase [NAD(+)], cytoplasmic (GPD1, Q5EA88); Glycerol-3-phosphate dehydrogenase [NAD(+)], cytoplasmic (GPD1, Q2HJE6); Phosphatidate cytidylyltransferase 2 (CDS2, A0JNC1); CDP-diacylglycerol--glycerol-3-phosphate 3-phosphatidyltransferase, mitochondrial (PGS1, Q2KJ28); Glycerol-3-phosphate acyltransferase; 1-Acyl-sn-glycerol-3-phosphate acyltransferase epsilon; Phosphatidylglycerophosphatase and protein-tyrosine phosphatase 1; Cardiolipin synthase

Genes in the diagram:
GPAM, AGPAT4, PTPMT1, CRLS1

Metabolites:
Anteisotridecanoyl-CoA; CDP-DG(18:2(9Z,11Z)/i-13:0); CDP-DG(i-12:0/a-13:0); Coenzyme A; Cytidine monophosphate; Cytidine triphosphate; Dihydroxyacetone phosphate; Glycerol 3-phosphate; Hydrogen Ion; Isododecanoyl-CoA; LysoPA(i-12:0/0:0); NAD; NADH; PA(i-12:0/a-13:0); PG(16:0/16:0); PGP(i-12:0/a-13:0); Phosphate; Pyrophosphate; Water

Reactions among these elements:
1. Dihydroxyacetone phosphate + NADH => Glycerol 3-phosphate + NAD; catalyst: Glycerol-3-phosphate dehydrogenase [NAD(+)], cytoplasmic (GPD1)
2. Isododecanoyl-CoA + Glycerol 3-phosphate => Coenzyme A + LysoPA(i-12:0/0:0); catalyst: Glycerol-3-phosphate acyltransferase
3. LysoPA(i-12:0/0:0) + Anteisotridecanoyl-CoA => PA(i-12:0/a-13:0) + Coenzyme A; catalyst: 1-Acyl-sn-glycerol-3-phosphate acyltransferase epsilon
4. Cytidine triphosphate + PA(i-12:0/a-13:0) => Pyrophosphate + CDP-DG(i-12:0/a-13:0); catalyst: Phosphatidate cytidylyltransferase 2
5. CDP-DG(i-12:0/a-13:0) + Glycerol 3-phosphate => PGP(i-12:0/a-13:0) + Cytidine monophosphate; catalyst: CDP-diacylglycerol--glycerol-3-phosphate 3-phosphatidyltransferase, mitochondrial

References:
PMID 16305752, PMID 16276094, PMID 19393038